One subsystem of Shewanella frigidimarina NCIMB 400 SEED model (ModelSEED/ProjectNotebooks), a genome-scale metabolic model of Shewanella frigidimarina NCIMB 400: 9 reactions and 7 genes.

1. L-Histidinol-phosphate phosphohydrolase, EC 3.1.3.15
   H2O + L-histidinol-phosphate -> Phosphate + H+ + L-Histidinol  (cytosol)
   Genes: peg.1651

2. L-Histidinol:NAD+ oxidoreductase, EC 1.1.1.23
   NAD + L-Histidinol <-> NADH + H+ + L-Histidinal  (cytosol)
   Genes: peg.1653

3. L-Histidinal:NAD+ oxidoreductase, EC 1.1.1.23
   H2O + NAD + L-Histidinal <-> NADH + 2 H+ + L-Histidine  (cytosol)
   Genes: peg.1653

4. 5-Amino-2-oxopentanoate:2-oxoglutarate aminotransferase, EC 2.6.1.9
   2-Oxoglutarate + L-histidinol-phosphate <-> L-Glutamate + imidazole acetol-phosphate  (cytosol)
   Genes: peg.1652

5. 1-(5-Phospho-D-ribosyl)-ATP:pyrophosphate phosphoribosyl-transferase, EC 2.4.2.17
   ATP + PRPP -> PPi + Phosphoribosyl-ATP  (cytosol)
   Genes: peg.1654

6. Phosphoribosyl-ATP pyrophosphohydrolase, EC 3.6.1.31
   H2O + Phosphoribosyl-ATP -> PPi + Phosphoribosyl-AMP  (cytosol)
   Genes: peg.1647

7. 1-(5-phospho-D-ribosyl)-AMP 1,6-hydrolase, EC 3.5.4.19
   H2O + Phosphoribosyl-AMP <-> phosphoribosylformiminoaicar-phosphate  (cytosol)
   Genes: peg.1647

8. Imidazole-glycerol-3-phosphate synthase, EC 2.4.2.-
   L-Glutamine + phosphoribulosylformimino-AICAR-phosphate -> L-Glutamate + H+ + D-erythro-imidazol-glycerol-phosphate + AICAR  (cytosol)
   Genes: peg.1648 and peg.1650

9. D-erythro-1-(Imidazol-4-yl)glycerol 3-phosphate hydro-lyase, EC 4.2.1.19
   D-erythro-imidazol-glycerol-phosphate -> H2O + imidazole acetol-phosphate  (cytosol)
   Genes: peg.1651

Subsystem: Histidine Biosynthesis